KBase model GCF_001465835.2: Reactions with no subsystem (part 2 of 2)
Organism: Planococcus kocurii
256 reactions and 227 genes.

reaction | equation | compartment | EC | gene rule | PMID
rxn05375_c0: 10-methyl-dodecanoyl-ACP:malonyl-[acyl-carrier-protein] C-acyltransferase (decarboxylating) | Malonyl-acyl-carrierprotein- + 10-methyl-dodecanoyl-ACP -> CO2 + ACP + 12-methyl-3-oxo-tetra-decanoyl-ACP | cytosol | 2.3.1.0 | AUO94_RS16735 and AUO94_RS05065 and AUO94_RS13605 and AUO94_RS13610 | -
rxn05376_c0: 12-methyl-3-oxo-tetra-decanoyl-ACP:NADP+ oxidoreductase | NADPH + H+ + 12-methyl-3-oxo-tetra-decanoyl-ACP <-> NADP + 12-methyl-3-hydroxy-tetra-decanoyl-ACP | cytosol | 1.1.1.0 | AUO94_RS14620 and AUO94_RS04890 and AUO94_RS15495 and AUO94_RS09050 and AUO94_RS09805 and AUO94_RS04500 and AUO94_RS12820 and AUO94_RS12710 and AUO94_RS10335 and AUO94_RS00420 and AUO94_RS13200 and AUO94_RS13465 and AUO94_RS00160 and AUO94_RS04995 | -
rxn05377_c0: 12-methyl-3-hydroxy-tetra-decanoyl-ACP hydro-lyase | 12-methyl-3-hydroxy-tetra-decanoyl-ACP -> H2O + 12-methyl-trans-tetra-dec-2-enoyl-ACP | cytosol | 4.2.1.0 | - | -
rxn05437_c0: 12-methyl-trans-tetra-dec-2-enoyl-ACP:NAD+ oxidoreductase (A-specific) | NADH + H+ + 12-methyl-trans-tetra-dec-2-enoyl-ACP -> NAD + 12-methyl-tetra-decanoyl-ACP | cytosol | 1.3.1.0 | AUO94_RS13750 | -
rxn05379_c0: 12-methyl-tetra-decanoyl-ACP:malonyl-[acyl-carrier-protein] C-acyltransferase (decarboxylating) | Malonyl-acyl-carrierprotein- + 12-methyl-tetra-decanoyl-ACP -> CO2 + ACP + 14-methyl-3-oxo-hexa-decanoyl-ACP | cytosol | 2.3.1.0 | AUO94_RS16735 and AUO94_RS05065 and AUO94_RS13605 and AUO94_RS13610 | -
rxn05380_c0: 14-methyl-3-oxo-hexa-decanoyl-ACP:NADP+ oxidoreductase | NADPH + H+ + 14-methyl-3-oxo-hexa-decanoyl-ACP <-> NADP + 14-methyl-3-hydroxy-hexa-decanoyl-ACP | cytosol | 1.1.1.0 | AUO94_RS14620 and AUO94_RS04890 and AUO94_RS15495 and AUO94_RS09050 and AUO94_RS09805 and AUO94_RS04500 and AUO94_RS12820 and AUO94_RS12710 and AUO94_RS10335 and AUO94_RS00420 and AUO94_RS13200 and AUO94_RS13465 and AUO94_RS00160 and AUO94_RS04995 | -
rxn05381_c0: 14-methyl-3-hydroxy-hexa-decanoyl-ACP hydro-lyase | 14-methyl-3-hydroxy-hexa-decanoyl-ACP -> H2O + 14-methyl-trans-hexa-dec-2-enoyl-ACP | cytosol | 4.2.1.0 | - | -
rxn05382_c0: 14-methyl-trans-hexa-dec-2-enoyl-ACP:NADP+ oxidoreductase (A-specific) | NADPH + H+ + 14-methyl-trans-hexa-dec-2-enoyl-ACP -> NADP + 14-methyl-hexa-decanoyl-ACP | cytosol | 1.3.1.0 | AUO94_RS03960 | -
rxn05438_c0: 14-methyl-trans-hexa-dec-2-enoyl-ACP:NAD+ oxidoreductase (A-specific) | NADH + H+ + 14-methyl-trans-hexa-dec-2-enoyl-ACP -> NAD + 14-methyl-hexa-decanoyl-ACP | cytosol | 1.3.1.0 | AUO94_RS13750 | -
rxn05378_c0: 12-methyl-trans-tetra-dec-2-enoyl-ACP:NADP+ oxidoreductase (A-specific) | NADPH + H+ + 12-methyl-trans-tetra-dec-2-enoyl-ACP -> NADP + 12-methyl-tetra-decanoyl-ACP | cytosol | 1.3.1.0 | AUO94_RS03960 | -
rxn05436_c0: 10-methyl-trans-dodec-2-enoyl-ACP:NAD+ oxidoreductase (A-specific) | NADH + H+ + 10-methyl-trans-dodec-2-enoyl-ACP -> NAD + 10-methyl-dodecanoyl-ACP | cytosol | 1.3.1.0 | AUO94_RS13750 | -
rxn05370_c0: 8-methyl-trans-dec-2-enoyl-ACP:NADP+ oxidoreductase (A-specific) | NADPH + H+ + 8-methyl-trans-dec-2-enoyl-ACP -> NADP + 8-methyl-decanoyl-ACP | cytosol | 1.3.1.0 | AUO94_RS03960 | -
rxn05366_c0: 6-methyl-trans-oct-2-enoyl-ACP:NADP+ oxidoreductase (A-specific) | NADPH + H+ + 6-methyl-trans-oct-2-enoyl-ACP -> NADP + 6-methyl-octanoyl-ACP | cytosol | 1.3.1.0 | AUO94_RS03960 | -
rxn05433_c0: 4-methyl-trans-hex-2-enoyl-ACP:NAD+ oxidoreductase (A-specific) | NADH + H+ + 4-methyl-trans-hex-2-enoyl-ACP -> NAD + 4-methyl-hexanoyl-ACP | cytosol | 1.3.1.0 | AUO94_RS13750 | -
rxn00973_c0: citrate hydroxymutase | Citrate <-> Isocitrate | cytosol | 4.2.1.3 | AUO94_RS00765 | -
rxn05063_c0: carbamate hydro-lyase | H2O + Cyanate -> Carbamate | cytosol | 4.2.1.104 | AUO94_RS10125 | -
rxn13783_c0: DNA replication | -> DNA replication | cytosol | - | AUO94_RS08640 and AUO94_RS01290 and AUO94_RS08740 and AUO94_RS15130 and AUO94_RS00730 and AUO94_RS01415 and AUO94_RS14710 and AUO94_RS15125 and AUO94_RS08755 and AUO94_RS00735 and AUO94_RS08850 and AUO94_RS08760 and AUO94_RS08585 and AUO94_RS08735 and AUO94_RS02230 and AUO94_RS14530 and AUO94_RS02115 and AUO94_RS14635 and AUO94_RS04195 and AUO94_RS15265 and AUO94_RS12220 and AUO94_RS11850 and AUO94_RS04190 | -
rxn12637_c0: aminopeptidase | H2O + gly-asp-L <-> Glycine + L-Aspartate | cytosol | 3.4.13.18 | AUO94_RS04100 or AUO94_RS03025 or AUO94_RS01035 | -
rxn12846_c0: Gly-Phe aminopeptidase | H2O + Gly-Phe <-> Glycine + L-Phenylalanine | cytosol | 3.4.11.2 | AUO94_RS04100 or AUO94_RS03025 or AUO94_RS01035 | -
rxn12641_c0: aminopeptidase | H2O + L-alanylglycine <-> Glycine + L-Alanine | cytosol | 3.4.13.18 | AUO94_RS04100 or AUO94_RS03025 or AUO94_RS01035 | -
rxn12847_c0: Gly-Try aminopeptidase | H2O + Gly-Tyr <-> Glycine + L-Tyrosine | cytosol | 3.4.11.2 | AUO94_RS04100 or AUO94_RS03025 or AUO94_RS01035 | -
rxn12646_c0: aminopeptidase | H2O + Gly-Gln <-> Glycine + L-Glutamine | cytosol | 3.4.13.18 | AUO94_RS04100 or AUO94_RS03025 or AUO94_RS01035 | -
rxn12844_c0: Gly-Cys aminopeptidase | H2O + Gly-Cys <-> Glycine + L-Cysteine | cytosol | 3.4.11.2 | AUO94_RS04100 or AUO94_RS03025 or AUO94_RS01035 | -
rxn12634_c0: methionyl aminopeptidase | H2O + gly-glu-L <-> L-Glutamate + Glycine | cytosol | - | AUO94_RS04100 or AUO94_RS03025 or AUO94_RS01035 | -
rxn01210_c0: 10-Formyltetrahydrofolate:L-glutamate ligase (ADP-forming) | ATP + L-Glutamate + 10-Formyltetrahydrofolate -> ADP + Phosphate + H+ + 10-Formyl-THF-L-glutamate | cytosol | 6.3.2.12, 6.3.2.17 | AUO94_RS01820 | -
rxn12640_c0: methionyl aminopeptidase | H2O + ala-L-glu-L <-> L-Glutamate + L-Alanine | cytosol | - | AUO94_RS04100 or AUO94_RS03025 or AUO94_RS01035 | -
rxn02339_c0: 4-Hydroxy-L-glutamate:2-oxoglutarate aminotransferase | 2-Oxoglutarate + 4-Hydroxy-L-glutamate <-> L-Glutamate + 4-Hydroxy-2-oxoglutarate | cytosol | 2.6.1.23 | AUO94_RS15420 and AUO94_RS10035 and AUO94_RS04725 | -
rxn02792_c0: gamma-glutamyltranspeptidase family protein | L-Glutamate + H+ + L-3-Cyanoalanine -> H2O + CO2 + gamma-Glutamyl-3-aminopropiononitrile | cytosol | 2.3.2.2 | AUO94_RS11365 | -
rxn12644_c0: methionyl aminopeptidase | H2O + ala-L-Thr-L <-> L-Alanine + L-Threonine | cytosol | - | AUO94_RS04100 or AUO94_RS03025 or AUO94_RS01035 | -
rxn12639_c0: aminopeptidase | H2O + Ala-Gln <-> L-Alanine + L-Glutamine | cytosol | 3.4.13.18 | AUO94_RS04100 or AUO94_RS03025 or AUO94_RS01035 | -
rxn12633_c0: aminopeptidase | H2O + ala-L-asp-L <-> L-Alanine + L-Aspartate | cytosol | 3.4.13.18 | AUO94_RS04100 or AUO94_RS03025 or AUO94_RS01035 | -
rxn12642_c0: aminopeptidase | H2O + Ala-His <-> L-Alanine + L-Histidine | cytosol | 3.4.13.18 | AUO94_RS04100 or AUO94_RS03025 or AUO94_RS01035 | -
rxn12636_c0: methionyl aminopeptidase | H2O + H+ + met-L-ala-L <-> L-Alanine + L-Methionine | cytosol | - | AUO94_RS04100 or AUO94_RS03025 or AUO94_RS01035 | -
rxn12635_c0: aminopeptidase | H2O + Gly-Met <-> Glycine + L-Methionine | cytosol | 3.4.13.18 | AUO94_RS04100 or AUO94_RS03025 or AUO94_RS01035 | -
rxn12845_c0: Gly-Leu aminopeptidase | H2O + Gly-Leu <-> Glycine + L-Leucine | cytosol | 3.4.11.2 | AUO94_RS04100 or AUO94_RS03025 or AUO94_RS01035 | -
rxn12645_c0: methionyl aminopeptidase | H2O + gly-asn-L <-> Glycine + L-Asparagine | cytosol | - | AUO94_RS04100 or AUO94_RS03025 or AUO94_RS01035 | -
rxn11258_c0: para-aminobenzoate synthetase component II | L-Glutamine + Chorismate -> Pyruvate + L-Glutamate + H+ + ABEE | cytosol | - | - | -
rxn02185_c0: 2-Acetolactate pyruvate-lyase (carboxylating) | TPP + ALCTT <-> Pyruvate + 2-Hydroxyethyl-ThPP | cytosol | 2.2.1.6 | AUO94_RS08130 and AUO94_RS08135 | -
rxn03194_c0: (S)-2-Aceto-2-hydroxybutanoate pyruvate-lyase (carboxylating) | 2-Oxobutyrate + 2-Hydroxyethyl-ThPP <-> TPP + 2-Aceto-2-hydroxybutanoate | cytosol | 2.2.1.6 | AUO94_RS08130 and AUO94_RS08135 | -
rxn10197_c0: TECA4S | H2O + 30 UDP-glucose + 30 UDP-N-acetyl-D-galactosamine <-> 30 UDP + 30 H+ + 30 UMP + tcam | cytosol | - | AUO94_RS10580 | -
rxn05432_c0: 14-methyl-trans-pentadec-2-enoyl-ACP:NADP+ oxidoreductase (A-specific) | NADPH + H+ + 14-methyl-trans-pentadec-2-enoyl-ACP -> NADP + 14-methyl-pentadecanoyl-ACP | cytosol | 1.3.1.0 | AUO94_RS03960 | -
rxn05424_c0: 10-methyl-trans-undec-2-enoyl-ACP:NADP+ oxidoreductase (A-specific) | NADPH + H+ + 10-methyl-trans-undec-2-enoyl-ACP -> NADP + 10-methyl-undecanoyl-ACP | cytosol | 1.3.1.0 | AUO94_RS03960 | -
rxn05425_c0: 10-methyl-undecanoyl-ACP:malonyl-[acyl-carrier-protein] C-acyltransferase (decarboxylating) | Malonyl-acyl-carrierprotein- + 10-methyl-undecanoyl-ACP -> CO2 + ACP + 12-methyl-3-oxo-tridecanoyl-ACP | cytosol | 2.3.1.0 | AUO94_RS16735 and AUO94_RS05065 and AUO94_RS13605 and AUO94_RS13610 | -
rxn05426_c0: 12-methyl-3-oxo-tridecanoyl-ACP:NADP+ oxidoreductase | NADPH + H+ + 12-methyl-3-oxo-tridecanoyl-ACP <-> NADP + 12-methyl-3-hydroxy-tridecanoyl-ACP | cytosol | 1.1.1.0 | AUO94_RS14620 and AUO94_RS04890 and AUO94_RS15495 and AUO94_RS09050 and AUO94_RS09805 and AUO94_RS04500 and AUO94_RS12820 and AUO94_RS12710 and AUO94_RS10335 and AUO94_RS00420 and AUO94_RS13200 and AUO94_RS13465 and AUO94_RS00160 and AUO94_RS04995 | -
rxn10060_c0: NAD kinase (dTTP) | NAD + TTP <-> NADP + H+ + dTDP | cytosol | 2.7.1.23 | AUO94_RS13730 | -
rxn10307_c0: palmitoyl-lipoteichoic acid synthesis (n=24), linked, N-acetylglucosamine substituted | 24 UDP-N-acetylglucosamine + Palmitoyllipoteichoic acid (n=24), linked, unsubstituted <-> 24 UDP + Palmitoyllipoteichoic acid (n=24), linked, N-acetyl-D-glucosamine | cytosol | 2.7.8.- | AUO94_RS13410 | -
rxn12638_c0: methionyl aminopeptidase | H2O + gly-pro-L -> Glycine + L-Proline | cytosol | - | AUO94_RS04100 or AUO94_RS03025 or AUO94_RS01035 | -
rxn02268_c0: (S)-2-methylbutanoyl-CoA:oxygen 2,3-oxidoreductase | O2 + 2 2-Methylbutyryl-CoA -> 2 H2O + 2 Tiglyl-CoA | cytosol | 1.3.99.2 | AUO94_RS04815 and AUO94_RS11215 and AUO94_RS05075 and AUO94_RS01280 and AUO94_RS03190 and AUO94_RS05080 and AUO94_RS12010 and AUO94_RS06400 and AUO94_RS12015 and AUO94_RS06900 | -
rxn05248_c0: FACOAL150(anteiso) | ATP + CoA + fa4 -> PPi + AMP + fa4coa | cytosol | 6.2.1.3 | AUO94_RS11190 and AUO94_RS04880 and AUO94_RS06560 and AUO94_RS04720 and AUO94_RS07150 and AUO94_RS00300 and AUO94_RS05090 and AUO94_RS01990 and AUO94_RS03460 and AUO94_RS06395 and AUO94_RS02765 and AUO94_RS00285 | -
rxn05420_c0: 8-methyl-trans-non-2-enoyl-ACP:NADP+ oxidoreductase (A-specific) | NADPH + H+ + 8-methyl-trans-non-2-enoyl-ACP -> NADP + 8-methyl-nonanoyl-ACP | cytosol | 1.3.1.0 | AUO94_RS03960 | -
rxn05421_c0: 8-methyl-nonanoyl-ACP:malonyl-[acyl-carrier-protein] C-acyltransferase (decarboxylating) | Malonyl-acyl-carrierprotein- + 8-methyl-nonanoyl-ACP -> CO2 + ACP + 10-methyl-3-oxo-undecanoyl-ACP | cytosol | 2.3.1.0 | AUO94_RS16735 and AUO94_RS05065 and AUO94_RS13605 and AUO94_RS13610 | -
rxn05422_c0: 10-methyl-3-oxo-undecanoyl-ACP:NADP+ oxidoreductase | NADPH + H+ + 10-methyl-3-oxo-undecanoyl-ACP <-> NADP + 10-methyl-3-hydroxy-undecanoyl-ACP | cytosol | 1.1.1.0 | AUO94_RS14620 and AUO94_RS15495 and AUO94_RS09050 and AUO94_RS09805 and AUO94_RS04500 and AUO94_RS12820 and AUO94_RS12710 and AUO94_RS10335 and AUO94_RS00420 and AUO94_RS13200 and AUO94_RS00160 and AUO94_RS13465 and AUO94_RS04890 and AUO94_RS04995 | -
rxn05416_c0: 6-methyl-trans-hept-2-enoyl-ACP:NADP+ oxidoreductase (A-specific) | NADPH + H+ + 6-methyl-trans-hept-2-enoyl-ACP -> NADP + 6-methyl-heptanoyl-ACP | cytosol | 1.3.1.0 | AUO94_RS03960 | -
rxn05417_c0: 6-methyl-heptanoyl-ACP:malonyl-[acyl-carrier-protein] C-acyltransferase (decarboxylating) | Malonyl-acyl-carrierprotein- + 6-methyl-heptanoyl-ACP -> CO2 + ACP + 8-methyl-3-oxo-nonanoyl-ACP | cytosol | 2.3.1.0 | AUO94_RS16735 and AUO94_RS05065 and AUO94_RS13605 and AUO94_RS13610 | -
rxn05418_c0: 8-methyl-3-oxo-nonanoyl-ACP:NADP+ oxidoreductase | NADPH + H+ + 8-methyl-3-oxo-nonanoyl-ACP <-> NADP + 8-methyl-3-hydroxy-nonanoyl-ACP | cytosol | 1.1.1.0 | AUO94_RS04890 and AUO94_RS14620 and AUO94_RS15495 and AUO94_RS04500 and AUO94_RS09805 and AUO94_RS09050 and AUO94_RS12710 and AUO94_RS12820 and AUO94_RS10335 and AUO94_RS00420 and AUO94_RS13200 and AUO94_RS13465 and AUO94_RS00160 and AUO94_RS04995 | -
rxn10314_c0: anteisopentadecanoyl-lipoteichoic acid synthesis (n=24), linked, N-acetylglucosamine substituted | 24 UDP-N-acetylglucosamine + Anteisopentadecanoyllipoteichoic acid (n=24), linked, unsubstituted <-> 24 UDP + Anteisopentadecanoyllipoteichoic acid (n=24), linked, N-acetyl-D-glucosamine | cytosol | 2.7.8.- | AUO94_RS13410 | -
rxn05229_c0: NCAIR synthetase and NCAIR mutase | ATP + H2CO3 + AIR -> ADP + Phosphate + H+ + 5'-Phosphoribosyl-4-carboxy-5-aminoimidazole | cytosol | - | AUO94_RS04280 and AUO94_RS04275 | -
rxn05450_c0: 14-methyl-trans-pentadec-2-enoyl-ACP:NAD+ oxidoreductase (A-specific) | NADH + H+ + 14-methyl-trans-pentadec-2-enoyl-ACP -> NAD + 14-methyl-pentadecanoyl-ACP | cytosol | 1.3.1.0 | AUO94_RS13750 | -
rxn06673_c0: Acetyl-CoA:carbon-dioxide ligase (ADP-forming) | Acetyl-CoA + Carboxybiotin-carboxyl-carrier protein -> Malonyl-CoA + Holo-[carboxylase] | cytosol | 6.4.1.2 | AUO94_RS00880 and AUO94_RS02215 and AUO94_RS02220 | -
rxn05448_c0: 10-methyl-trans-undec-2-enoyl-ACP:NAD+ oxidoreductase (A-specific) | NADH + H+ + 10-methyl-trans-undec-2-enoyl-ACP -> NAD + 10-methyl-undecanoyl-ACP | cytosol | 1.3.1.0 | AUO94_RS13750 | -
rxn05446_c0: 6-methyl-trans-hept-2-enoyl-ACP:NAD+ oxidoreductase (A-specific) | NADH + H+ + 6-methyl-trans-hept-2-enoyl-ACP -> NAD + 6-methyl-heptanoyl-ACP | cytosol | 1.3.1.0 | AUO94_RS13750 | -
rxn09562_c0: guanylate kinase (GMP:dATP) | H+ + dATP + GMP <-> GDP + dADP | cytosol | - | AUO94_RS14515 | -
rxn01259_c0: Isomaltose 6-alpha-D-glucanohydrolase | H2O + Brachiose -> 2 D-Glucose | cytosol | 3.2.1.10 | AUO94_RS05560 | -
rxn13784_c0: RNA transcription | -> RNA transcription | cytosol | - | AUO94_RS01285 and AUO94_RS08170 and AUO94_RS08175 and AUO94_RS14630 and AUO94_RS08890 and AUO94_RS14795 and AUO94_RS08770 and AUO94_RS08885 and AUO94_RS07960 and AUO94_RS15390 and AUO94_RS14670 | -
rxn11684_c0: farnesyl-diphosphate:farnesyl-diphosphate farnesyltransferase (4,4'-diapophytoene forming) | 2 PPi + 2 H+ + Dehydrosqualene -> 2 Farnesyldiphosphate | cytosol | 2.5.1.96 | AUO94_RS10700 | -
rxn00058_c0: Ferrocytochrome-c:oxygen oxidoreductase | O2 + 4 H+ + 4 Cytochrome c2+ <-> 2 H2O + 4 Cytochrome c3+ | cytosol | 1.7.2.1, 1.9.3.1 | AUO94_RS14185 or AUO94_RS14200 or AUO94_RS14190 or AUO94_RS14195 | -
rxn05735_c0: aldehyde dehydrogenase (aminoacetaldehyde, NAD) | H2O + NAD + Aminoacetaldehyde -> NADH + Glycine + 2 H+ | cytosol | - | AUO94_RS05855 and AUO94_RS13820 and AUO94_RS16890 and AUO94_RS04350 and AUO94_RS05085 and AUO94_RS10800 and AUO94_RS04615 | -
rxn12643_c0: aminopeptidase | H2O + Ala-Leu -> L-Alanine + L-Leucine | cytosol | 3.4.13.18 | AUO94_RS04100 or AUO94_RS03025 or AUO94_RS01035 | -
rxn05251_c0: FACOAL170(anteiso) | ATP + CoA + fa12 -> PPi + AMP + fa12coa | cytosol | 6.2.1.3 | AUO94_RS11190 and AUO94_RS04880 and AUO94_RS06560 and AUO94_RS06395 and AUO94_RS07150 and AUO94_RS05090 and AUO94_RS00300 and AUO94_RS01990 and AUO94_RS04720 and AUO94_RS03460 and AUO94_RS02765 and AUO94_RS00285 | -
rxn12224_c0: 2-octaprenyl-6-methoxyphenol hydroxylase | O2 + 2-Octaprenyl-6-methoxyphenol -> H2O + 2-Octaprenyl-6-methoxy-1,4-benzoquinone | cytosol | - | AUO94_RS04050 | -
rxn13782_c0: Protein biosynthesis | -> Protein biosynthesis | cytosol | - | AUO94_RS11925 and AUO94_RS14675 and AUO94_RS01150 and AUO94_RS02540 and AUO94_RS08090 and AUO94_RS14410 and AUO94_RS00545 and AUO94_RS07965 and AUO94_RS01575 and AUO94_RS08035 and AUO94_RS07930 and AUO94_RS08055 and AUO94_RS07970 and AUO94_RS14740 and AUO94_RS08010 and AUO94_RS04170 and AUO94_RS02030 and AUO94_RS02095 and AUO94_RS08195 and AUO94_RS02090 and AUO94_RS08080 and AUO94_RS08190 and AUO94_RS10430 and AUO94_RS08085 and AUO94_RS01410 and AUO94_RS02035 and AUO94_RS08160 and AUO94_RS08075 and AUO94_RS01705 and AUO94_RS01695 and AUO94_RS08235 and AUO94_RS12075 and AUO94_RS08070 and AUO94_RS04180 and AUO94_RS08185 and AUO94_RS08155 and AUO94_RS07995 and AUO94_RS08030 and AUO94_RS08765 and AUO94_RS01835 and AUO94_RS08000 and AUO94_RS08870 and AUO94_RS14835 and AUO94_RS07975 and AUO94_RS01360 and AUO94_RS08015 and AUO94_RS08855 and AUO94_RS07925 and AUO94_RS08680 and AUO94_RS08065 and AUO94_RS08380 and AUO94_RS01580 and AUO94_RS08040 and AUO94_RS08005 and AUO94_RS08095 and AUO94_RS08025 and AUO94_RS14575 and AUO94_RS08550 and AUO94_RS08060 and AUO94_RS13640 and AUO94_RS14655 and AUO94_RS04175 and AUO94_RS08430 and AUO94_RS02370 and AUO94_RS10435 and AUO94_RS01530 and AUO94_RS08020 and AUO94_RS14285 and AUO94_RS15425 and AUO94_RS14540 and AUO94_RS08245 and AUO94_RS08050 and AUO94_RS02105 and AUO94_RS08845 and AUO94_RS08045 and AUO94_RS02385 and AUO94_RS07955 | -
rxn05463_c0: Octodecanoyl-ACP:NADP+ oxidoreductase (A-specific) | NADPH + H+ + trans-Octodec-2-enoyl-ACP -> NADP + Octodecanoyl-ACP | cytosol | 1.3.1.0 | AUO94_RS03960 | -
rxn05412_c0: 4-methyl-trans-pent-2-enoyl-ACP:NADP+ oxidoreductase (A-specific) | NADPH + H+ + 4-methyl-trans-pent-2-enoyl-ACP -> NADP + 4-methyl-pentanoyl-ACP | cytosol | 1.3.1.0 | AUO94_RS03960 | -
rxn05413_c0: 4-methyl-pentanoyl-ACP:malonyl-[acyl-carrier-protein] C-acyltransferase (decarboxylating) | Malonyl-acyl-carrierprotein- + 4-methyl-pentanoyl-ACP -> CO2 + ACP + 6-methyl-3-oxo-heptanoyl-ACP | cytosol | 2.3.1.0 | AUO94_RS16735 and AUO94_RS05065 and AUO94_RS13605 and AUO94_RS13610 | -
rxn05414_c0: 6-methyl-3-oxo-heptanoyl-ACP:NADP+ oxidoreductase | NADPH + H+ + 6-methyl-3-oxo-heptanoyl-ACP <-> NADP + 6-methyl-3-hydroxy-heptanoyl-ACP | cytosol | 1.1.1.0 | AUO94_RS04890 and AUO94_RS15495 and AUO94_RS09805 and AUO94_RS04500 and AUO94_RS09050 and AUO94_RS12710 and AUO94_RS12820 and AUO94_RS10335 and AUO94_RS00420 and AUO94_RS13200 and AUO94_RS00160 and AUO94_RS13465 and AUO94_RS14620 and AUO94_RS04995 | -
rxn05428_c0: 12-methyl-trans-tridec-2-enoyl-ACP:NADP+ oxidoreductase (A-specific) | NADPH + H+ + 12-methyl-trans-tridec-2-enoyl-ACP -> NADP + 12-methyl-tridecanoyl-ACP | cytosol | 1.3.1.0 | AUO94_RS03960 | -
rxn05429_c0: 12-methyl-tridecanoyl-ACP:malonyl-[acyl-carrier-protein] C-acyltransferase (decarboxylating) | Malonyl-acyl-carrierprotein- + 12-methyl-tridecanoyl-ACP -> CO2 + ACP + 14-methyl-3-oxo-pentadecanoyl-ACP | cytosol | 2.3.1.0 | AUO94_RS16735 and AUO94_RS05065 and AUO94_RS13605 and AUO94_RS13610 | -
rxn05430_c0: 14-methyl-3-oxo-pentadecanoyl-ACP:NADP+ oxidoreductase | NADPH + H+ + 14-methyl-3-oxo-pentadecanoyl-ACP <-> NADP + 14-methyl-3-hydroxy-pentadecanoyl-ACP | cytosol | 1.1.1.0 | AUO94_RS04890 and AUO94_RS15495 and AUO94_RS09805 and AUO94_RS04500 and AUO94_RS09050 and AUO94_RS12710 and AUO94_RS12820 and AUO94_RS10335 and AUO94_RS00420 and AUO94_RS13200 and AUO94_RS00160 and AUO94_RS13465 and AUO94_RS14620 and AUO94_RS04995 | -
rxn09989_c0: Maltodextrin glucosidase (dextrin) | 5 H2O + Dextrin -> 6 D-Glucose | cytosol | - | AUO94_RS05560 | -
rxn00547_c0: ATP:D-fructose 6-phosphotransferase | ATP + D-Fructose <-> ADP + H+ + D-fructose-6-phosphate | cytosol | 2.7.1.1, 2.7.1.4 | AUO94_RS10875 | -
rxn00559_c0: D-mannose-6-phosphate aldose-ketose-isomerase | D-mannose-6-phosphate <-> D-fructose-6-phosphate | cytosol | 5.3.1.8 | AUO94_RS12970 | -
rxn00558_c0: D-glucose-6-phosphate aldose-ketose-isomerase | D-glucose-6-phosphate <-> D-fructose-6-phosphate | cytosol | 5.3.1.9 | AUO94_RS04400 | -
rxn02187_c0: 2-Acetolactate methylmutase | ALCTT <-> 2-Oxo-3-hydroxyisovalerate | cytosol | 5.4.99.3 | AUO94_RS08125 | -
rxn05460_c0: 3-Oxooctodecanoyl-ACP:malonyl-[acyl-carrier-protein] C-acyltransferase (decarboxylating) | hexadecanoyl-acp + Malonyl-acyl-carrierprotein- -> CO2 + ACP + 3-Oxooctodecanoyl-ACP | cytosol | 2.3.1.0 | AUO94_RS16735 and AUO94_RS05065 and AUO94_RS13605 and AUO94_RS13610 | -
rxn05461_c0: 3-Hydroxyoctodecanoyl-ACP:NADP+ oxidoreductase | NADPH + H+ + 3-Oxooctodecanoyl-ACP <-> NADP + 3-Hydroxyoctodecanoyl-ACP | cytosol | 1.1.1.0 | AUO94_RS04890 and AUO94_RS15495 and AUO94_RS04500 and AUO94_RS09805 and AUO94_RS09050 and AUO94_RS12710 and AUO94_RS12820 and AUO94_RS10335 and AUO94_RS00420 and AUO94_RS13200 and AUO94_RS00160 and AUO94_RS13465 and AUO94_RS14620 and AUO94_RS04995 | -
rxn10313_c0: isopentadecanoyl-lipoteichoic acid synthesis (n=24), linked, N-acetylglucosamine substituted | 24 UDP-N-acetylglucosamine + Isopentadecanoyllipoteichoic acid (n=24), linked, unsubstituted <-> 24 UDP + Isopentadecanoyllipoteichoic acid (n=24), linked, N-acetyl-D-glucosamine | cytosol | 2.7.8.- | AUO94_RS13410 | -
rxn04132_c0: rxn04132 | H2O + 5-Hydroxyisourate -> CO2 + H+ + (R)-Allantoin | cytosol | - | - | -
rxn05247_c0: FACOAL140(ISO) | ATP + CoA + fa1 -> PPi + AMP + fa1coa | cytosol | 6.2.1.3 | AUO94_RS11190 and AUO94_RS04880 and AUO94_RS06560 and AUO94_RS04720 and AUO94_RS06395 and AUO94_RS05090 and AUO94_RS00300 and AUO94_RS01990 and AUO94_RS07150 and AUO94_RS03460 and AUO94_RS02765 and AUO94_RS00285 | -
rxn05445_c0: 4-methyl-trans-pent-2-enoyl-ACP:NAD+ oxidoreductase (A-specific) | NADH + H+ + 4-methyl-trans-pent-2-enoyl-ACP -> NAD + 4-methyl-pentanoyl-ACP | cytosol | 1.3.1.0 | AUO94_RS13750 | -
rxn05449_c0: 12-methyl-trans-tridec-2-enoyl-ACP:NAD+ oxidoreductase (A-specific) | NADH + H+ + 12-methyl-trans-tridec-2-enoyl-ACP -> NAD + 12-methyl-tridecanoyl-ACP | cytosol | 1.3.1.0 | AUO94_RS13750 | -
rxn00743_c0: Glycerone phosphate phosphohydrolase (alkaline optimum) | H2O + Glycerone-phosphate -> Phosphate + Glycerone | cytosol | 3.1.3.1, 3.1.3.2 | AUO94_RS11560 and AUO94_RS09265 | -
rxn10202_c0: glycerol-3-phosphate: acyl-coa acyltransferase (16:0) | H+ + Glycerol-3-phosphate + Palmitoyl-CoA -> CoA + 1-hexadecanoyl-sn-glycerol 3-phosphate | cytosol | 2.3.1.15 | AUO94_RS11705 and AUO94_RS00745 and AUO94_RS14610 and AUO94_RS11505 | -
rxn10211_c0: palmitoyl-1-acylglycerol-3-phosphate O-acyltransferase | Palmitoyl-CoA + 1-hexadecanoyl-sn-glycerol 3-phosphate -> CoA + 1,2-dihexadecanoyl-sn-glycerol 3-phosphate | cytosol | 2.3.1.51 | AUO94_RS16345 and AUO94_RS15230 | -
rxn05252_c0: FACOAL170(ISO) | ATP + CoA + fa11 -> PPi + AMP + fa11coa | cytosol | 6.2.1.3 | AUO94_RS11190 and AUO94_RS04880 and AUO94_RS06560 and AUO94_RS04720 and AUO94_RS07150 and AUO94_RS03460 and AUO94_RS05090 and AUO94_RS01990 and AUO94_RS00300 and AUO94_RS06395 and AUO94_RS02765 and AUO94_RS00285 | -
rxn05249_c0: FACOAL150(ISO) | ATP + CoA + fa3 -> PPi + AMP + fa3coa | cytosol | 6.2.1.3 | AUO94_RS11190 and AUO94_RS04880 and AUO94_RS06560 and AUO94_RS06395 and AUO94_RS04720 and AUO94_RS05090 and AUO94_RS00300 and AUO94_RS01990 and AUO94_RS07150 and AUO94_RS03460 and AUO94_RS02765 and AUO94_RS00285 | -
rxn01241_c0: Dihydrolipoamide:NAD+ oxidoreductase | NAD + Dihydrolipoamide <-> NADH + H+ + Lipoamide | cytosol | 1.8.1.4 | AUO94_RS00930 or AUO94_RS14090 | -
rxn10315_c0: isohexadecanoyl-lipoteichoic acid synthesis (n=24), linked, N-acetylglucosamine substituted | 24 UDP-N-acetylglucosamine + Isohexadecanoyllipoteichoic acid (n=24), linked, unsubstituted <-> 24 UDP + Isohexadecanoyllipoteichoic acid (n=24), linked, N-acetyl-D-glucosamine | cytosol | 2.7.8.- | AUO94_RS13410 | -
rxn00608_c0: 6-phospho-beta-D-glucosyl-(1->4)-D-glucose 6-phosphoglucohydrolase | H2O + cellobiose 6-phoshate -> D-Glucose + D-glucose-6-phosphate | cytosol | 3.2.1.86 | AUO94_RS15540 | -
rxn05447_c0: 8-methyl-trans-non-2-enoyl-ACP:NAD+ oxidoreductase (A-specific) | NADH + H+ + 8-methyl-trans-non-2-enoyl-ACP -> NAD + 8-methyl-nonanoyl-ACP | cytosol | 1.3.1.0 | AUO94_RS13750 | -
rxn05740_c0: 1,4-alpha-glucan-branching enzyme | Phosphate + Glycogen <-> Glucose-1-phosphate + glycogen(n-1) | cytosol | - | AUO94_RS07035 | -
rxn04133_c0: rxn04133 | H2O + 5-Hydroxyisourate -> CO2 + H+ + Allantoin | cytosol | - | - | -
rxn01819_c0: Nomega,Nomega'-dimethyl-L-arginine dimethylamidohydrolase | H2O + NG,NG-Dimethyl-L-arginine -> Citrulline + (CH3)2NH | cytosol | 3.5.3.18 | AUO94_RS07310 | -
rxn00231_c0: Acetamide amidohydrolase | H2O + Acetamide -> NH3 + Acetate | cytosol | 3.5.1.4 | AUO94_RS10850 | -
rxn10308_c0: myristoyl-lipoteichoic acid synthesis (n=24), linked, N-acetylglucosamine substituted | 24 UDP-N-acetylglucosamine + Myristoyllipoteichoic acid (n=24), linked, unsubstituted <-> 24 UDP + Myristoyllipoteichoic acid (n=24), linked, N-acetyl-D-glucosamine | cytosol | 2.7.8.- | AUO94_RS13410 | -
rxn00950_c0: Cystathionine L-homocysteine-lyase (deaminating) | H2O + Cystathionine -> NH3 + Pyruvate + Homocysteine | cytosol | 4.4.1.8 | AUO94_RS13225 and AUO94_RS10940 | -
rxn05464_c0: trans-Octodec-2-enoyl-ACP:NAD+ oxidoreductase (A-specific) | NADH + H+ + trans-Octodec-2-enoyl-ACP -> NAD + Octodecanoyl-ACP | cytosol | 1.3.1.0 | AUO94_RS13750 | -
rxn01923_c0: 2-Methylpropanoyl-CoA:oxygen 2,3-oxidoreductase | O2 + 2 Isobutyryl-CoA -> 2 H2O + 2 Methacrylyl-CoA | cytosol | 1.3.99.2 | AUO94_RS04815 and AUO94_RS11215 and AUO94_RS05075 and AUO94_RS01280 and AUO94_RS03190 and AUO94_RS05080 and AUO94_RS12010 and AUO94_RS06400 and AUO94_RS12015 and AUO94_RS06900 | -
rxn10312_c0: isotetradecanoyl-lipoteichoic acid synthesis (n=24), linked, N-acetylglucosamine substituted | 24 UDP-N-acetylglucosamine + Isotetradecanoyllipoteichoic acid (n=24), linked, unsubstituted <-> 24 UDP + Isotetradecanoyllipoteichoic acid (n=24), linked, N-acetyl-D-glucosamine | cytosol | 2.7.8.- | AUO94_RS13410 | -
rxn10282_c0: stearoyl-UDP-glucosyltransferase (monoglucosyl) | UDP-glucose + 1,2-Diacyl-sn-glycerol dioctadecanoyl -> UDP + Monoglucosyl-1,2 distearoylglycerol | cytosol | - | - | -
rxn10273_c0: stearoyl-UDP-glucosyltransferase (diglucosyl) | UDP-glucose + Monoglucosyl-1,2 distearoylglycerol -> UDP + Diglucosyl-1,2 distearoylglycerol | cytosol | - | - | -
rxn10291_c0: stearoyl-lipoteichoic acid synthesis (n=24), linked, unsubstituted | 24 CDPglycerol + Diglucosyl-1,2 distearoylglycerol -> 24 CMP + 24 H+ + Stearoyllipoteichoic acid (n=24), linked, unsubstituted | cytosol | 2.7.8.12 | - | -
rxn10309_c0: stearoyl-lipoteichoic acid synthesis (n=24), linked, N-acetylglucosamine substituted | 24 UDP-N-acetylglucosamine + Stearoyllipoteichoic acid (n=24), linked, unsubstituted <-> 24 UDP + Stearoyllipoteichoic acid (n=24), linked, N-acetyl-D-glucosamine | cytosol | 2.7.8.- | AUO94_RS13410 | -
rxn10300_c0: stearoyl-lipoteichoic acid synthesis (n=24), linked, glucose substituted | 24 UDP-glucose + Stearoyllipoteichoic acid (n=24), linked, unsubstituted -> 24 UDP + Stearoyllipoteichoic acid (n=24), linked, glucose substituted | cytosol | 2.4.1.52 | - | -
rxn10318_c0: stearoyl-lipoteichoic acid synthesis (n=24), unlinked, D-alanine substituted | 24 ATP + 24 D-Alanine + Stearoyllipoteichoic acid (n=24), linked, unsubstituted -> 24 PPi + 24 AMP + 48 H+ + Stearoyllipoteichoic acid (n=24), linked, D-alanine substituted | cytosol | - | - | -
rxn00125_c0: S-Adenosyl-L-methionine hydrolase | H+ + 5-Methylthioadenosine + L-Homoserine -> H2O + S-Adenosyl-L-methionine | cytosol | 3.3.1.2 | - | -
rxn10192_c0: CDP-glycerol:poly(glycerophosphate) glycerophosphotransferase | 45 CDPglycerol + N-Acetyl-beta-D-mannosaminyl-1,4-N-acetyl-D- glucosaminyldiphosphoundecaprenol -> 45 CMP + 45 H+ + Prenol-45n teichoic acid | cytosol | 2.7.8.12 | - | -
rxn10191_c0: D-alanine-poly(phosphoribitol) ligase | 45 ATP + 45 D-Alanine + Prenol-45n teichoic acid -> 45 PPi + 45 AMP + 90 H+ + Prenol-45n teichoic acid-alanine substituted | cytosol | 6.1.1.13 | - | -
rxn10193_c0: Poly(glycerol-phosphate) alpha-glucosyltransferase | 45 UDP-glucose + Prenol-45n teichoic acid -> 45 UDP + Prenol-45n teichoic acid-glucose substituted | cytosol | 2.4.1.52 | - | -
rxn00137_c0: Adenosine 3',5'-bisphosphate 3'-phosphohydrolase | H2O + Adenosine 3-5-bisphosphate -> Phosphate + AMP | cytosol | 3.1.3.7 | - | -
rxn10283_c0: isoheptadecanoyl-UDP-glucosyltransferase (monoglucosyl) | UDP-glucose + 1,2-Diisoheptadecanoyl-sn-glycerol -> UDP + Monoglucosyl-1,2 diisoheptadecanoylglycerol | cytosol | - | - | -
rxn10274_c0: isoheptadecanoyl-UDP-glucosyltransferase (diglucosyl) | UDP-glucose + Monoglucosyl-1,2 diisoheptadecanoylglycerol -> UDP + Diglucosyl-1,2 diisoheptadecanoylglycerol | cytosol | - | - | -
rxn10292_c0: isoheptadecanoyl-lipoteichoic acid synthesis (n=24), linked, unsubstituted | 24 CDPglycerol + Diglucosyl-1,2 diisoheptadecanoylglycerol -> 24 CMP + 24 H+ + Isoheptadecanoyllipoteichoic acid (n=24), linked, unsubstituted | cytosol | 2.7.8.12 | - | -
rxn10310_c0: isoheptadecanoyl-lipoteichoic acid synthesis (n=24), linked, N-acetylglucosamine substituted | 24 UDP-N-acetylglucosamine + Isoheptadecanoyllipoteichoic acid (n=24), linked, unsubstituted <-> 24 UDP + Isoheptadecanoyllipoteichoic acid (n=24), linked, N-acetyl-D-glucosamine | cytosol | 2.7.8.- | AUO94_RS13410 | -
rxn10301_c0: isoheptadecanoyl-lipoteichoic acid synthesis (n=24), linked, glucose substituted | 24 UDP-glucose + Isoheptadecanoyllipoteichoic acid (n=24), linked, unsubstituted -> 24 UDP + Isoheptadecanoyllipoteichoic acid (n=24), linked, glucose substituted | cytosol | 2.4.1.52 | - | -
rxn10319_c0: isoheptadecanoyl-lipoteichoic acid synthesis (n=24), unlinked, D-alanine substituted | 24 ATP + 24 D-Alanine + Isoheptadecanoyllipoteichoic acid (n=24), linked, unsubstituted -> 24 PPi + 24 AMP + 48 H+ + Isoheptadecanoyllipoteichoic acid (n=24), linked, D-alanine substituted | cytosol | - | - | -
rxn10284_c0: anteisoheptadecanoyl-UDP-glucosyltransferase (monoglucosyl) | UDP-glucose + 1,2-Dianteisoheptadecanoyl-sn-glycerol -> UDP + Monoglucosyl-1,2 dianteisoheptadecanoylglycerol | cytosol | - | - | -
rxn10275_c0: anteisoheptadecanoyl-UDP-glucosyltransferase (diglucosyl) | UDP-glucose + Monoglucosyl-1,2 dianteisoheptadecanoylglycerol -> UDP + Diglucosyl-1,2 dianteisoheptadecanoylglycerol | cytosol | - | - | -
rxn10293_c0: anteisoheptadecanoyl-lipoteichoic acid synthesis (n=24), linked, unsubstituted | 24 CDPglycerol + Diglucosyl-1,2 dianteisoheptadecanoylglycerol -> 24 CMP + 24 H+ + Anteisoheptadecanoyllipoteichoic acid (n=24), linked, unsubstituted | cytosol | 2.7.8.12 | - | -
rxn10311_c0: anteisoheptadecanoyl-lipoteichoic acid synthesis (n=24), linked, N-acetylglucosamine substituted | 24 UDP-N-acetylglucosamine + Anteisoheptadecanoyllipoteichoic acid (n=24), linked, unsubstituted <-> 24 UDP + Anteisoheptadecanoyllipoteichoic acid (n=24), linked, N-acetyl-D-glucosamine | cytosol | 2.7.8.- | AUO94_RS13410 | -
rxn10302_c0: anteisoheptadecanoyl-lipoteichoic acid synthesis (n=24), linked, glucose substituted | 24 UDP-glucose + Anteisoheptadecanoyllipoteichoic acid (n=24), linked, unsubstituted -> 24 UDP + Anteisoheptadecanoyllipoteichoic acid (n=24), linked, glucose substituted | cytosol | 2.4.1.52 | - | -
rxn10320_c0: anteisoheptadecanoyl-lipoteichoic acid synthesis (n=24), unlinked, D-alanine substituted | 24 ATP + 24 D-Alanine + Anteisoheptadecanoyllipoteichoic acid (n=24), linked, unsubstituted -> 24 PPi + 24 AMP + 48 H+ + Anteisoheptadecanoyllipoteichoic acid (n=24), linked, D-alanine substituted | cytosol | - | - | -
rxn12008_c0: rxn12008 | Isopentenyldiphosphate + all-trans-Heptaprenyl diphosphate -> PPi + H+ + Farnesylfarnesylgeraniol | cytosol | 2.5.1.- | - | -
rxn09997_c0: 4-amino-5-hydroxymethyl-2-methylpyrimidine synthetase | H2O + AIR -> 0.5 O2 + Phosphate + H+ + Glycolaldehyde + Toxopyrimidine | cytosol | - | - | -
rxn07438_c0: peptide-methionine:thioredoxin-disulfide S-oxidoreductase | H2O + trdox + Peptide-L-methionine <-> trdrd + Peptide-L-methionine (R)-S-oxide | cytosol | 1.8.4.12 | AUO94_RS16370 and AUO94_RS05755 | -
rxn09296_c0: hydrogen peroxide reductase (thioredoxin) | H2O2 + trdrd -> 2 H2O + trdox | cytosol | 1.11.1.- | AUO94_RS01965 and AUO94_RS04165 and AUO94_RS03695 and AUO94_RS00825 and AUO94_RS03205 and AUO94_RS03170 and AUO94_RS16100 | -